Lactobacillus vini DSM 20605 (Tjmoutinho/Lactobacillus): D-Glutamine and D-glutamate metabolism
Organism: Liquorilactobacillus vini DSM 20605
3 reactions and 3 genes.
The model file names no subsystems; reactions are grouped by the subsystem or pathway that their identifiers have in BiGG, VMH, KEGG or MetaCyc, so a group may be only a fragment of its pathway.

- L-Glutamate <=> D-Glutamate in the cytosol. glutamate racemase (EC 5.1.1.3), encoded by 1133569_._4_._peg_._436 or 1133569_._4_._peg_._121.
- ATP + D-Glutamate + UDP-N-acetylmuramoyl-L-alanine => ADP + Phosphate + H+ + UDP-N-acetylmuramoyl-L-alanyl-D-glutamate in the cytosol. UDP-N-acetylmuramoyl-L-alanine:D-glutamate ligase(ADP-forming) (EC 6.3.2.9), encoded by 1133569_._4_._peg_._131.
- ATP + L-Alanine + UDP-MurNAc => ADP + Phosphate + H+ + UDP-N-acetylmuramoyl-L-alanine in the cytosol. UDP-N-acetylmuramate:L-alanine ligase (ADP-forming) (EC 6.3.2.8), no gene assigned.

Genes: 1133569_._4_._peg_._131, 1133569_._4_._peg_._436, 1133569_._4_._peg_._121